370_genome (pavan-kumar-s/community_modelling): L-lysine biosynthesis II
Organism: an organism or community that the file does not name
7 reactions and 4 genes.

reaction | equation | compartment | EC | gene rule | PMID
rxn00337_c0: ATP:L-aspartate 4-phosphotransferase | ATP + L-Aspartate ⇌ ADP + 4-Phospho-L-aspartate | cytosol | 2.7.2.4 | - | -
rxn01643_c0: L-Aspartate-4-semialdehyde:NADP+ oxidoreductase (phosphorylating) | Phosphate + NADP + L-Aspartate4-semialdehyde ⇌ H+ + NADPH + 4-Phospho-L-aspartate | cytosol | 1.2.1.11 | NODE_3_265090_266106 | -
rxn01644_c0: L-Aspartate-4-semialdehyde hydro-lyase (adding pyruvate and cyclizing) | Pyruvate + L-Aspartate4-semialdehyde → H+ + H2O + (2S,4S)-4-Hydroxy-2,3,4,5-tetrahydrodipicolinate | cytosol | 4.3.3.7, 4.2.1.52 | NODE_1_92599_93471 | -
rxn02928_c0: 2,3,4,5-Tetrahydrodipicolinate:NAD+ oxidoreductase | H+ + NADH + (2S,4S)-4-Hydroxy-2,3,4,5-tetrahydrodipicolinate → H2O + NAD + tetrahydrodipicolinate | cytosol | 1.17.1.8, 1.3.1.26 | NODE_1_91699_92403 | -
rxn02929_c0: 2,3,4,5-Tetrahydrodipicolinate:NADP+ oxidoreductase | H+ + NADPH + (2S,4S)-4-Hydroxy-2,3,4,5-tetrahydrodipicolinate → H2O + NADP + tetrahydrodipicolinate | cytosol | 1.17.1.8, 1.3.1.26 | NODE_1_91699_92403 | -
rxn01974_c0: LL-2,6-Diaminoheptanedioate 2-epimerase | LL-2,6-Diaminopimelate ⇌ meso-2,6-Diaminopimelate | cytosol | 5.1.1.7 | - | -
rxn00313_c0: meso-2,6-diaminoheptanedioate carboxy-lyase (L-lysine-forming) | H+ + meso-2,6-Diaminopimelate → CO2 + L-Lysine | cytosol | 4.1.1.20 | NODE_2_547807_546239 | -